Butanoate metabolism in Vibrio mimicus VM573
Subsystem of AGORA2 Vibrio mimicus VM573, a genome-scale metabolic model of Vibrio mimicus VM573, version 2.01. It holds 3 reactions and 3 genes.

1. (S)-3-Hydroxybutanoyl-coa[c] 3-epimerase (3HBCOAE), EC 5.1.2.3
   (S)-3-hydroxybutanoyl-CoA(4-) <=> (R)-3-hydroxybutanoyl-CoA(4-)  (cytosol)
   Genes: (VMD_RS08875 or VMD_RS03325) or (VMD_RS08875 or VMD_RS03325)

2. acyl-CoA dehydrogenase (butanoyl-CoA) (ACOAD1), EC 1.3.8.1
   crotonoyl-CoA(4-) + H+ + NADH <=> Butanoyl-CoA + NAD+  (cytosol)
   Genes: VMD_RS12590

3. acyl-CoA dehydrogenase (hexanoyl-CoA) (ACOAD2), EC 1.3.8.1
   H+ + trans-Hex-2-enoyl-CoA + NADH <=> Hexanoyl-CoA (n-C6:0CoA) + NAD+  (cytosol)
   Genes: VMD_RS12590

Genes: VMD_RS08875, VMD_RS03325, VMD_RS12590